BiGGr 562_50417: Alanine and Aspartate Metabolism
Organism: Escherichia coli (genome 562.50417)
8 reactions and 12 genes.
The model file names no subsystems; reactions are grouped by the subsystem or pathway that their identifiers have in BiGG, VMH, KEGG or MetaCyc, so a group may be only a fragment of its pathway.

- L-alanine <-> D-alanine in the cytosol. alanine racemase (EC 5.1.1.1), encoded by IFLNKPJJ_02605 or IFLNKPJJ_04204.
- 2-oxoglutarate(2-) + L-alanine <-> L-glutamate(1-) + pyruvate in the cytosol. L-alanine transaminase (EC 2.6.1.2), encoded by IFLNKPJJ_01560 or IFLNKPJJ_01483.
- 2-oxoglutarate(2-) + L-aspartate(1-) <-> L-glutamate(1-) + oxaloacetate(2-) in the cytosol. aspartate transaminase (EC 2.6.1.1), encoded by IFLNKPJJ_02857 or IFLNKPJJ_04203.
- L-asparagine + H2O -> L-aspartate(1-) + ammonium in the periplasm. L-asparaginase (EC 3.5.1.1, 3.5.1.38, 3.5.5.4), encoded by IFLNKPJJ_00902.
- L-aspartate(1-) -> fumarate(2-) + ammonium in the cytosol. L-aspartase (EC 4.3.1.1), encoded by IFLNKPJJ_04103.
- L-asparagine + H2O -> L-aspartate(1-) + ammonium in the cytosol. L-asparaginase (EC 3.5.1.1, 3.5.1.38, 3.5.5.4), encoded by IFLNKPJJ_02050 or IFLNKPJJ_02989.
- L-aspartate(1-) + ATP(4-) + ammonium -> adenosine 5'-monophosphate(2-) + L-asparagine + hydron + diphosphate(3-) in the cytosol. asparagine synthetase (EC 6.3.1.1, 6.3.5.4), encoded by IFLNKPJJ_04548 or IFLNKPJJ_03188.
- L-aspartate(1-) + ATP(4-) + L-glutamine + H2O -> adenosine 5'-monophosphate(2-) + L-asparagine + L-glutamate(1-) + hydron + diphosphate(3-) in the cytosol. asparagine synthase (glutamine-hydrolysing) (EC 6.3.5.4), encoded by IFLNKPJJ_03188.